Serine Biosynthesis in Idiomarina loihiensis L2TR
Subsystem of Idiomarina loihiensis L2TR SEED model (ModelSEED/ProjectNotebooks), a genome-scale metabolic model of Idiomarina loihiensis L2TR. It holds 3 reactions and 5 genes.

reaction | equation | compartment | EC | gene rule | PMID
rxn01101: 3-Phospho-D-glycerate:NAD+ 2-oxidoreductase | NAD + 3-Phosphoglycerate <-> NADH + H+ + 3-Phosphonooxypyruvate | cytosol | 1.1.1.95 | peg.2091 | -
rxn02914: 3-Phosphoserine:2-oxoglutarate aminotransferase | 2-Oxoglutarate + phosphoserine <-> L-Glutamate + 3-Phosphonooxypyruvate | cytosol | 2.6.1.52 | peg.1611 | -
rxn00420: L-O-Phosphoserine phosphohydrolase | H2O + phosphoserine -> Phosphate + L-Serine + H+ | cytosol | 3.1.3.3 | peg.1827 or peg.2583 or peg.321 | -